Anaerotruncus_SEED_model (itsamit/BovineGut): Phenylalanine metabolism
Organism: an organism or community that the file does not name
5 reactions and 5 genes.
The model file names no subsystems; reactions are grouped by the subsystem or pathway that their identifiers have in BiGG, VMH, KEGG or MetaCyc, so a group may be only a fragment of its pathway.

reaction | equation | compartment | EC | gene rule | PMID
acetaldehyde:NAD+ oxidoreductase (CoA-acetylating) | NAD + CoA + Acetaldehyde <-> NADH + Acetyl-CoA + H+ | cytosol_0 | 1.2.1.10 | fig|6666666.1104744.peg.3680 or fig|6666666.1104744.peg.3437 | -
(S)-3-hydroxyacyl-CoA:NAD+ oxidoreductase | NAD + 4 H+ + (3S)-3-Hydroxyadipyl-CoA <-> NADH + 3-Oxoadipyl-CoA | cytosol_0 | 1.1.1.157, 1.1.1.35 | (unknown gene and (fig|6666666.1104744.peg.2092)) or fig|6666666.1104744.peg.2092 | -
4 hydroxy 2 oxopentanoate pyruvate lyase acetaldehyde forming | Pyruvate + Acetaldehyde <-> 4-Hydroxy-2-oxovalerate | cytosol_0 | 4.1.3.39 | fig|6666666.1104744.peg.401 or fig|6666666.1104744.peg.401 | -
L-Phenylalanine:2-oxoglutarate aminotransferase | 2-Oxoglutarate + L-Phenylalanine <-> L-Glutamate + Phenylpyruvate | cytosol_0 | 2.6.1.1, 2.6.1.5, 2.6.1.57 | unknown gene and (fig|6666666.1104744.peg.240) | -
L-Phenylalanine,tetrahydrobiopterin:oxygen oxidoreductase (4-hydroxylating) | Tetrahydrobiopterin + O2 + L-Phenylalanine -> Dihydrobiopterin + H2O + L-Tyrosine | cytosol_0 | 1.14.16.1 | - | -